plasmalogen biosynthesis I (aerobic) in an organism or community that the file does not name
Subsystem of filtered-Reactions.tbl (DriesClose/Validation-PaRMMoSaHN), a genome-scale metabolic model of an organism or community that the file does not name. It holds 5 reactions and 2 genes.

reaction | equation | compartment | EC | gene rule | PMID
rxn00751_c0: ATP:choline phosphotransferase | ATP + Choline -> H+ + ADP + Phosphocholine | cytosol | 2.7.1.32 | MAHDIM_04490 | -
rxn05971_c0: CDP-choline:1,2-diacyl-sn-glycerol cholinephosphotransferase | CDPcholine + 1,2-Diacyl-sn-glycerol -> H+ + CMP + Lecithin | cytosol | 2.7.8.2, 2.7.8.16 | MAHDIM_10180 | -
rxn06652_c0: CDP-choline:1-alkyl-2-acetylglycerol cholinephosphotransferase | CDPcholine + 1-Alkyl-2-acetyl-sn-glycerol <-> H+ + CMP + 2-Acetyl-1-alkyl-sn-glycero-3-phosphocholine | cytosol | 2.7.8.2, 2.7.8.16 | MAHDIM_10180 | -
rxn06812_c0: CMP-N-trimethyl-2-aminoethylphosphonate:1,2-diacylglycerol cholinephosphotransferase | 1,2-Diacyl-sn-glycerol + CMP-2-trimethylaminoethylphosphonate <-> H+ + CMP + Diacylglyceryl-2-trimethylaminoethylphosphonate | cytosol | 2.7.8.2, 2.7.8.16 | MAHDIM_10180 | -
rxn07266_c0: rxn07266 | CDPcholine + 1-Alkyl-2-acylglycerol <-> H+ + CMP + 1-Radyl-2-acyl-sn-glycero-3-phosphocholine | cytosol | 2.7.8.2, 2.7.8.16 | MAHDIM_10180 | -

Genes: MAHDIM_04490, MAHDIM_10180